Cardiolipin Biosynthesis CL(a-13:0/a-17:0/i-17:0/a-17:0)[rac] (SMP0366405)

Organism: Homo sapiens
Category: Metabolite Pathway / Metabolic

Description
Cardiolipin (CL) is an important component of the inner mitochondrial membrane where it constitutes about 20% of the total lipid composition. It is essential for the optimal function of numerous enzymes that are involved in mitochondrial energy metabolism (Wikipedia). Cardiolipin biosynthesis occurs mainly in the mitochondria, but there also exists an alternative synthesis route for CDP-diacylglycerol that takes place in the endoplasmic reticulum. This second route may supplement this pathway. All membrane-localized enzymes are coloured dark green in the image. First, dihydroxyacetone phosphate (or glycerone phosphate) from glycolysis is used by the cytosolic enzyme glycerol-3-phosphate dehydrogenase [NAD(+)] to synthesize sn-glycerol 3-phosphate. Second, the mitochondrial outer membrane enzyme glycerol-3-phosphate acyltransferase esterifies an acyl-group to the sn-1 position of sn-glycerol 3-phosphate to form 1-acyl-sn-glycerol 3-phosphate (lysophosphatidic acid or LPA). Third, the enzyme 1-acyl-sn-glycerol-3-phosphate acyltransferase converts LPA into phosphatidic acid (PA or 1,2-diacyl-sn-glycerol 3-phosphate) by esterifying an acyl-group to the sn-2 position of the glycerol backbone. PA is then transferred to the inner mitochondrial membrane to continue cardiolipin synthesis. Fourth, magnesium-dependent phosphatidate cytidylyltransferase catalyzes the conversion of PA into CDP-diacylglycerol. Fifth, CDP-diacylglycerol--glycerol-3-phosphate 3-phosphatidyltransferase synthesizes phosphatidylglycerophosphate (PGP). Sixth, phosphatidylglycerophosphatase and protein-tyrosine phosphatase dephosphorylates PGP to form phosphatidylglycerol (PG). Last, cardiolipin synthase catalyzes the synthesis of cardiolipin by transferring a phosphatidyl group from a second CDP-diacylglycerol to PG. It requires a divalent metal cation cofactor.

Reactions among these elements
1. Dihydroxyacetone phosphate + NADH => Glycerol 3-phosphate + NAD; enzyme: Glycerol-3-phosphate dehydrogenase [NAD(+)], cytoplasmic (GPD1)
2. Anteisotridecanoyl-CoA + Glycerol 3-phosphate => Coenzyme A + LysoPA(a-13:0/0:0); enzyme: Glycerol-3-phosphate acyltransferase (GPAM)
3. LysoPA(a-13:0/0:0) + Anteisoheptadecanoyl-CoA => PA(a-13:0/a-17:0) + Coenzyme A; enzyme: 1-Acyl-sn-glycerol-3-phosphate acyltransferase epsilon (AGPAT5)
4. Cytidine triphosphate + PA(a-13:0/a-17:0) => Pyrophosphate + CDP-DG(a-13:0/a-17:0); enzyme: Phosphatidate cytidylyltransferase 2 (CDS2)
5. CDP-DG(a-13:0/a-17:0) + Glycerol 3-phosphate => PGP(a-13:0/a-17:0) + Cytidine monophosphate; enzyme: CDP-diacylglycerol--glycerol-3-phosphate 3-phosphatidyltransferase, mitochondrial (PGS1)

Proteins
Glycerol-3-phosphate dehydrogenase [NAD(+)], cytoplasmic (GPD1, P21695); 1-Acyl-sn-glycerol-3-phosphate acyltransferase epsilon (AGPAT5, Q9NUQ2); Phosphatidate cytidylyltransferase 2 (CDS2, O95674); CDP-diacylglycerol--glycerol-3-phosphate 3-phosphatidyltransferase, mitochondrial (PGS1, Q32NB8); Phosphatidylglycerophosphatase and protein-tyrosine phosphatase 1 (PTPMT1, Q8WUK0); Cardiolipin synthase (CRLS1, Q9UJA2); Glycerol-3-phosphate acyltransferase

Genes in the diagram
GPAM

Metabolites
Anteisoheptadecanoyl-CoA; Anteisotridecanoyl-CoA; CDP-DG(a-13:0/a-17:0); CDP-DG(i-17:0/a-17:0); Coenzyme A; Cytidine monophosphate; Cytidine triphosphate; Dihydroxyacetone phosphate; Glycerol 3-phosphate; Hydrogen Ion; LysoPA(a-13:0/0:0); NAD; NADH; PA(a-13:0/a-17:0); PG(16:0/16:0); PGP(a-13:0/a-17:0); Phosphate; Pyrophosphate; Water

References
PMID 16678169, PMID 21173190, PMID 22409430, PMID 18238778, PMID 16460752, PMID 24549054, PMID 7772607, PMID 14702039, PMID 17974005